Ubiquinone and other terpenoid-quinone biosynthesis in Ligilactobacillus aviarius
Subsystem of Lactobacillus aviarius strain UMNLAv5 (Tjmoutinho/Lactobacillus), a genome-scale metabolic model of Ligilactobacillus aviarius. It holds 7 reactions and 1 gene.
The model file names no subsystems; reactions are grouped by the subsystem or pathway that their identifiers have in BiGG, VMH, KEGG or MetaCyc, so a group may be only a fragment of its pathway.

1. L-Tyrosine:2-oxoglutarate aminotransferase (rxn00527_c), EC 2.6.1.1, 2.6.1.5, 2.6.1.57
   2-Oxoglutarate + L-Tyrosine <=> L-Glutamate + p-hydroxyphenylpyruvate  (cytosol)
   Genes: 1606__SBML_DOT2SBML_DOT__peg_._147

2. rxn03397_c, EC 2.1.1.201
   S-Adenosyl-L-methionine + 2-Octaprenyl-6-methoxy-1,4-benzoquinone => S-Adenosyl-homocysteine + H+ + 2-Octaprenyl-3-methyl-6-methoxy-1,4-benzoquinone  (cytosol)

3. 2-Octaprenyl-3-methyl-6-methoxy-1,4-benzoquinone ,NADPH2:oxygen oxidoreductase (rxn04139_c), EC 1.14.13.-
   NADPH + O2 + H+ + 2-Octaprenyl-3-methyl-6-methoxy-1,4-benzoquinone => H2O + NADP + 2-Octaprenyl-3-methyl-5-hydroxy-6-methoxy-1,4-benzoquinone  (cytosol)

4. 3-demethylubiquinone-9 3-o-methyltransferase (rxn11946_c), EC 2.1.1.64
   S-Adenosyl-L-methionine + 2-Octaprenyl-3-methyl-5-hydroxy-6-methoxy-1,4-benzoquinone => S-Adenosyl-homocysteine + H+ + Ubiquinone-8  (cytosol)

5. all-trans-octaprenyl-diphosphate:4-hydroxybenzoate 3-octaprenyltransferase (rxn03893_c), EC 2.5.1.-, 2.5.1.39
   4-Hydroxybenzoate + Farnesylfarnesylgeraniol => PPi + H+ + 3-Octaprenyl-4-hydroxybenzoate  (cytosol)

6. 3-octaprenyl-4-hydroxybenzoate carboxy-lyase (rxn03393_c), EC 4.1.1.-
   H+ + 3-Octaprenyl-4-hydroxybenzoate => CO2 + 2-Octaprenylphenol  (cytosol)

7. S-adenosyl-L-methionine:3-(all-trans-octaprenyl)benzene-1,2-diol 2-O-methyltransferase (rxn03395_c), EC 2.1.1.222
   S-Adenosyl-L-methionine + 2-Octaprenyl-6-hydroxyphenol => S-Adenosyl-homocysteine + H+ + 2-Octaprenyl-6-methoxyphenol  (cytosol)